YL27 (AGStecher/OMM12-Resource): sucrose biosynthesis III
Organism: an organism or community that the file does not name
4 reactions and 1 gene.

1. D-glucose-6-phosphate aldose-ketose-isomerase, EC 5.3.1.9
   D-glucose-6-phosphate ⇌ D-fructose-6-phosphate  (cytosol)
   Genes: QQR08260_1

2. beta-D-Glucose 6-phosphate ketol-isomerase, EC 5.3.1.9
   beta-D-Glucose 6-phosphate ⇌ D-fructose-6-phosphate  (cytosol)
   Genes: QQR08260_1

3. alpha-D-Glucose 6-phosphate ketol-isomerase, EC 5.3.1.9
   D-glucose-6-phosphate ⇌ beta-D-Glucose 6-phosphate  (cytosol)
   Genes: QQR08260_1

4. alpha-D-Glucose 6-phosphate ketol-isomerase, EC 5.3.1.9
   6-O-phosphonato-alpha-D-glucopyranose ⇌ 6-O-phosphonato-beta-D-fructofuranose  (cytosol)
   Genes: QQR08260_1